Glutamate metabolism in Cutibacterium acnes HL050PA2
Subsystem of AGORA2 Cutibacterium acnes HL050PA2, a genome-scale metabolic model of Cutibacterium acnes HL050PA2, version 2.01. It holds 10 reactions and 14 genes.

1. D-Glutamate hydro-lyase (cyclizing)
   D-Glutamate ⇌ 5-Oxo-D-proline + H2O  (cytosol)
   Genes: HMPREF9599_RS11515

2. glutamate racemase, EC 5.1.1.3
   D-Glutamate ⇌ L-glutamate  (cytosol)
   Genes: 765101.3.824.peg

3. ATP:L-glutamate 1-phosphotransferase
   ATP + L-glutamate + H+ ⇌ ADP + L-Glutamyl 1-phosphate  (cytosol)
   Genes: HMPREF9599_RS01540 or WP_032501724.1 or WP_002513147.1

4. Glutamine Synthetase, EC 6.3.1.2
   ATP + L-glutamate + Ammonium → ADP + L-glutamine + H+ + phosphate  (cytosol)
   Genes: 765101.3.2180_18.peg or 765101.3.2188_18.peg

5. L-Glutamate:NADP+ oxidoreductase (transaminating), EC 1.4.1.13
   2 L-glutamate + NADP+ ⇌ 2-Oxoglutarate + L-glutamine + H+ + NADPH  (cytosol)
   Genes: HMPREF9599_RS02895 and HMPREF9599_RS02900

6. glutamate dehydrogenase (NADP), EC 1.4.1.4
   L-glutamate + H2O + NADP+ ⇌ 2-Oxoglutarate + H+ + NADPH + Ammonium  (cytosol)
   Genes: 765101.3.1038_8.peg

7. glutamate synthase (NADH2), EC 1.4.1.13
   2-Oxoglutarate + L-glutamine + H+ + NADH → 2 L-glutamate + NAD+  (cytosol)
   Genes: 765101.3.1728_2.peg or 765101.3.1729_1.peg

8. glutamate dehydrogenase (NAD), EC 1.4.1.4
   L-glutamate + H2O + NAD+ → 2-Oxoglutarate + H+ + NADH + Ammonium  (cytosol)
   Genes: 765101.3.1523_7.peg

9. 1-pyrroline-5-carboxylate dehydrogenase, EC 1.5.1.12
   1-Pyrroline-5-carboxylate + 2 H2O + NAD+ → L-glutamate + H+ + NADH  (cytosol)
   Genes: HMPREF9599_RS00635

10. 1-pyrroline-5-carboxylate dehydrogenase, EC 1.5.1.12
   L-Glutamate 5-semialdehyde + H2O + NAD+ → L-glutamate + 2 H+ + NADH  (cytosol)
   Genes: HMPREF9599_RS00635